Cardiolipin Biosynthesis CL(a-13:0/15:0/a-21:0/23:0) (SMP0311306)

Organism: Mus musculus
Category: Metabolite Pathway / Metabolic

Summary
Cardiolipin (CL) is an important component of the inner mitochondrial membrane where it constitutes about 20% of the total lipid composition. It is essential for the optimal function of numerous enzymes that are involved in mitochondrial energy metabolism (Wikipedia). Cardiolipin biosynthesis occurs mainly in the mitochondria, but there also exists an alternative synthesis route for CDP-diacylglycerol that takes place in the endoplasmic reticulum. This second route may supplement this pathway. All membrane-localized enzymes are coloured dark green in the image. First, dihydroxyacetone phosphate (or glycerone phosphate) from glycolysis is used by the cytosolic enzyme glycerol-3-phosphate dehydrogenase [NAD(+)] to synthesize sn-glycerol 3-phosphate. Second, the mitochondrial outer membrane enzyme glycerol-3-phosphate acyltransferase esterifies an acyl-group to the sn-1 position of sn-glycerol 3-phosphate to form 1-acyl-sn-glycerol 3-phosphate (lysophosphatidic acid or LPA). Third, the enzyme 1-acyl-sn-glycerol-3-phosphate acyltransferase converts LPA into phosphatidic acid (PA or 1,2-diacyl-sn-glycerol 3-phosphate) by esterifying an acyl-group to the sn-2 position of the glycerol backbone. PA is then transferred to the inner mitochondrial membrane to continue cardiolipin synthesis. Fourth, magnesium-dependent phosphatidate cytidylyltransferase catalyzes the conversion of PA into CDP-diacylglycerol. Fifth, CDP-diacylglycerol--glycerol-3-phosphate 3-phosphatidyltransferase synthesizes phosphatidylglycerophosphate (PGP). Sixth, phosphatidylglycerophosphatase and protein-tyrosine phosphatase dephosphorylates PGP to form phosphatidylglycerol (PG). Last, cardiolipin synthase catalyzes the synthesis of cardiolipin by transferring a phosphatidyl group from a second CDP-diacylglycerol to PG. It requires a divalent metal cation cofactor.

Proteins
Glycerol-3-phosphate dehydrogenase [NAD(+)], cytoplasmic (Gpd1, P13707); Glycerol-3-phosphate dehydrogenase [NAD(+)], cytoplasmic (Gpd1, Q5DTS5); 1-Acyl-sn-glycerol-3-phosphate acyltransferase epsilon (Agpat5, Q9D1E8); 1-acyl-sn-glycerol-3-phosphate acyltransferase epsilon (Agpat5, Q8CGN6); Phosphatidate cytidylyltransferase 2 (Cds2, Q99L43); Phosphatidate cytidylyltransferase 2 (Cds2, Q6NSU1); CDP-diacylglycerol--glycerol-3-phosphate 3-phosphatidyltransferase, mitochondrial (Pgs1, Q8BHF7); CDP-diacylglycerol--glycerol-3-phosphate 3-phosphatidyltransferase, mitochondrial (Pgs1, Q8R4R7); Phosphatidylglycerophosphatase and protein-tyrosine phosphatase 1 (Ptpmt1, Q66GT5); Phosphatidylglycerophosphatase and protein-tyrosine phosphatase 1 (Ptpmt1, Q9D622); Glycerol-3-phosphate acyltransferase; Cardiolipin synthase

Genes in the diagram
Gpam, Crls1

Metabolites
Anteisotridecanoyl-CoA; Coenzyme A; Cytidine monophosphate; Cytidine triphosphate; Dihydroxyacetone phosphate; Glycerol 3-phosphate; Hydrogen Ion; LysoPA(a-13:0/0:0); NAD; NADH; Pentadecanoyl-CoA; PG(16:0/16:0); Phosphate; Pyrophosphate; Water

Reactions among these elements
1. Dihydroxyacetone phosphate + NADH => Glycerol 3-phosphate + NAD; enzyme: Glycerol-3-phosphate dehydrogenase [NAD(+)], cytoplasmic (Gpd1)
2. Anteisotridecanoyl-CoA + Glycerol 3-phosphate => Coenzyme A + LysoPA(a-13:0/0:0); enzyme: Glycerol-3-phosphate acyltransferase

References
PMID 3027100, PMID 3755721, PMID 3015943, PMID 1721057, PMID 16682971, PMID 16141072